Cardiolipin Biosynthesis CL(16:1(9Z)/18:1(9Z)/22:5(4Z,7Z,10Z,13Z,16Z)/18:1(11Z)) (SMP0069170, PW070183)

Organism: Mus musculus
Category: Metabolic

Description
Cardiolipin (CL) is an important component of the inner mitochondrial membrane where it constitutes about 20% of the total lipid composition. It is essential for the optimal function of numerous enzymes that are involved in mitochondrial energy metabolism (Wikipedia). Cardiolipin biosynthesis occurs mainly in the mitochondria, but there also exists an alternative synthesis route for CDP-diacylglycerol that takes place in the endoplasmic reticulum. This second route may supplement this pathway. All membrane-localized enzymes are coloured dark green in the image. First, dihydroxyacetone phosphate (or glycerone phosphate) from glycolysis is used by the cytosolic enzyme glycerol-3-phosphate dehydrogenase [NAD(+)] to synthesize sn-glycerol 3-phosphate. Second, the mitochondrial outer membrane enzyme glycerol-3-phosphate acyltransferase esterifies an acyl-group to the sn-1 position of sn-glycerol 3-phosphate to form 1-acyl-sn-glycerol 3-phosphate (lysophosphatidic acid or LPA). Third, the enzyme 1-acyl-sn-glycerol-3-phosphate acyltransferase converts LPA into phosphatidic acid (PA or 1,2-diacyl-sn-glycerol 3-phosphate) by esterifying an acyl-group to the sn-2 position of the glycerol backbone. PA is then transferred to the inner mitochondrial membrane to continue cardiolipin synthesis. Fourth, magnesium-dependent phosphatidate cytidylyltransferase catalyzes the conversion of PA into CDP-diacylglycerol. Fifth, CDP-diacylglycerol--glycerol-3-phosphate 3-phosphatidyltransferase synthesizes phosphatidylglycerophosphate (PGP). Sixth, phosphatidylglycerophosphatase and protein-tyrosine phosphatase dephosphorylates PGP to form phosphatidylglycerol (PG). Last, cardiolipin synthase catalyzes the synthesis of cardiolipin by transferring a phosphatidyl group from a second CDP-diacylglycerol to PG. It requires a divalent metal cation cofactor.

Steps
1. NADH + Dihydroxyacetone phosphate + Hydrogen Ion => NAD + Glycerol 3-phosphate; enzyme: Glycerol-3-phosphate dehydrogenase [NAD(+)], cytoplasmic (Gpd1)
2. Palmitoleyl-CoA + Glycerol 3-phosphate => Coenzyme A + LPA(16:1(9Z)/0:0); enzyme: Glycerol-3-phosphate acyltransferase 1, mitochondrial (Gpam)
3. LPA(16:1(9Z)/0:0) + Oleoyl-CoA => PA(16:1(9Z)/18:1(9Z)) + Coenzyme A; enzyme: 1-acyl-sn-glycerol-3-phosphate acyltransferase epsilon (Agpat5)
4. Transport: PA(16:1(9Z)/18:1(9Z)) [Mitochondrial Outer Membrane] => PA(16:1(9Z)/18:1(9Z)) [Mitochondrial Inner Membrane]
5. PA(16:1(9Z)/18:1(9Z)) + Cytidine triphosphate => Pyrophosphate + CDP-DG(16:1(9Z)/18:1(9Z)); enzyme: Phosphatidate cytidylyltransferase 2 (Cds2); EC 2.7.7.41
6. Glycerol 3-phosphate + CDP-DG(16:1(9Z)/18:1(9Z)) => Cytidine monophosphate + PGP(16:1(9Z)/18:1(9Z)); enzyme: CDP-diacylglycerol--glycerol-3-phosphate 3-phosphatidyltransferase, mitochondrial (Pgs1); EC 2.7.8.5
7. Water + PGP(16:1(9Z)/18:1(9Z)) => PG(16:1(9Z)/18:1(9Z)) + Phosphate; enzyme: Phosphatidylglycerophosphatase and protein-tyrosine phosphatase 1 (Ptpmt1)
8. CDP-DG(22:5(4Z,7Z,10Z,13Z,16Z)/18:1(11Z)) + PG(16:1(9Z)/18:1(9Z)) => Cytidine monophosphate + CL(16:1(9Z)/18:1(9Z)/22:5(4Z,7Z,10Z,13Z,16Z)/18:1(11Z)); enzyme: Cardiolipin synthase (CMP-forming) (Crls1)

Linked pathways
Glycolysis via Dihydroxyacetone phosphate

Proteins
Glycerol-3-phosphate acyltransferase 1, mitochondrial (Gpam, Q61586); Phosphatidylglycerophosphatase and protein-tyrosine phosphatase 1 (Ptpmt1, Q66GT5); CDP-diacylglycerol--glycerol-3-phosphate 3-phosphatidyltransferase, mitochondrial (Pgs1, Q8BHF7); Phosphatidate cytidylyltransferase 2 (Cds2, Q99L43); 1-acyl-sn-glycerol-3-phosphate acyltransferase epsilon (Agpat5, Q9D1E8); Cardiolipin synthase (CMP-forming) (Crls1, Q80ZM8); Glycerol-3-phosphate dehydrogenase [NAD(+)], cytoplasmic (Gpd1, P13707)

Metabolites
CDP-DG(16:1(9Z)/18:1(9Z)); CDP-DG(22:5(4Z,7Z,10Z,13Z,16Z)/18:1(11Z)); CL(16:1(9Z)/18:1(9Z)/22:5(4Z,7Z,10Z,13Z,16Z)/18:1(11Z)); Coenzyme A; Cytidine monophosphate; Cytidine triphosphate; Dihydroxyacetone phosphate; Glycerol 3-phosphate; Hydrogen Ion; LPA(16:1(9Z)/0:0); NAD; NADH; Oleoyl-CoA; PA(16:1(9Z)/18:1(9Z)); PG(16:1(9Z)/18:1(9Z)); PGP(16:1(9Z)/18:1(9Z)); Palmitoleyl-CoA; Phosphate; Pyrophosphate; Water